31800 (SBRG/Pseudomonas_putida_GEMs): Intracellular demand
Organism: an organism or community that the file does not name
2 reactions.
The model file names no subsystems; reactions are grouped by the subsystem or pathway that their identifiers have in BiGG, VMH, KEGG or MetaCyc, so a group may be only a fragment of its pathway.

Boundary reactions, cytosol, leaves the system: 5'-deoxyribose; S-Adenosyl-4-methylthio-2-oxobutanoate.